One subsystem of NeH1_transposed_filled_constrained (YahyaFarooqi/AntiGEM), a genome-scale metabolic model of Bacillus subtilis subsp. subtilis str. 168: 8 reactions and 14 genes.
The model file names no subsystems; reactions are grouped by the subsystem or pathway that their identifiers have in BiGG, VMH, KEGG or MetaCyc, so a group may be only a fragment of its pathway.

- FAD + Succinate <-> FADH2 + Fumarate in the cytosol. Succinate dehydrogenase (EC 1.3.5.1), encoded by sdhC and sdhA and sdhB.
- Fumarate + H2O <-> L-Malate in the cytosol. Fumarase (EC 4.2.1.2), encoded by fumC.
- L-Malate + NAD+ <-> H+ + NADH + Oxaloacetate in the cytosol. Malate dehydrogenase (EC 1.1.1.37, 1.1.1.299), encoded by mdh.
- Acetyl-CoA + H2O + Oxaloacetate -> Citrate + CoA + H+ in the cytosol. Citrate synthase (EC 2.3.3.16, 2.3.3.1, 2.3.3.3), encoded by citA or citZ.
- Citrate <-> Isocitrate in the cytosol. Aconitate hydratase (EC 4.2.1.3), encoded by citB.
- Isocitrate + NADP+ <-> 2-Oxoglutarate + CO2 + NADPH in the cytosol. Isocitrate dehydrogenase (NADP) (EC 1.1.1.42), encoded by icd.
- 2-Oxoglutarate + CoA + NAD+ -> CO2 + NADH + Succinyl-CoA in the cytosol. 2-Oxogluterate dehydrogenase (EC 1.2.1.52, 2.3.1.61, 1.8.1.4, 1.2.4.2), encoded by odhA and odhB and pdhD.
- ATP + CoA + Succinate <-> ADP + Phosphate + Succinyl-CoA in the cytosol. Succinyl-CoA synthetase (ADP-forming) (EC 6.2.1.5), encoded by sucC and sucD.

Genes: citB, odhA, odhB, pdhD, citA, citZ, fumC, icd, mdh, sdhC, sdhA, sdhB, sucC, sucD

Subsystem: Citric Acid Cycle